AGORA2 Enterococcus faecium TX0133C: Cell wall biosynthesis
Organism: Enterococcus faecium TX0133C
64 reactions and 44 genes.

reaction | equation | compartment | EC | gene rule | PMID
ADDGAL: dTDP-4-amino-4,6-dideoxy-D-glucose ammonia-lyase(dTDP-3-oxo-4,6-dideoxy-D-glucose-forming) | dTDP-4-amino-4,6-dideoxy-D-galactose <-> dTDP-3-oxo-4,6-dideoxy-D-glucose + Ammonium | cytosol | - | E6A31_RS09245 or HMPREF9527_RS13125 | -
CDPEAS: R07384 | CMP + 2 H+ + Plasmenylethanolamine <-> 1-Alkenyl-2-acylglycerol + CDP-ethanolamine(1-) | cytosol | - | mraY or HMPREF9527_RS02300 | -
CDPGLYCGPT: CDP-glycerol polyglycerophosphate glycerophosphotransferase | N-Acetyl-beta-D-mannosaminyl-1,4-N-acetyl-D- glucosaminyldiphosphoundecaprenol + 45 CDPglycerol <-> 45 CMP + 45 H+ + Prenol-45n teichoic acid | cytosol | - | - | -
ALAPGPL: D-alanine-polyphosphoribitol ligase | 45 D-alanine + 45 ATP + Prenol-45n teichoic acid -> 45 AMP + 45 H2O + 45 Diphosphate + Prenol-45n teichoic acid-alanine substituted | cytosol | - | (HMPREF9527_RS02510 or HMPREF9527_RS02515) and (HMPREF9527_RS02500 or dltC) and HMPREF9527_RS02505 and HMPREF9527_RS02495 | -
TECAAE: Teichoic acid D-alanine substituted export | Peptidoglycan polymer (n-1 subunits) + Prenol-45n teichoic acid-alanine substituted <-> glycerol teichoic acid (n=45), linked, D-ala substituted + Undecaprenyl phosphate | cytosol | - | HMPREF9527_RS13845 and (HMPREF9527_RS03345 or HMPREF9527_RS13840) | -
ACGAMT: UDP-N-acetylglucosamine:undecaprenylphosphate N-acetylglucosamine -1-phosphate transferase | UDP-N-acetyl-alpha-D-glucosamine(2-) + Undecaprenyl phosphate -> UMP + Undecaprenyl diphospho N-acetyl-glucosamine | cytosol | 2.7.8.33 | HMPREF9527_RS04675 | -
TECA4S: Minor teichoic acid synthesis (n=30) | H2O + 30 UDP-N-acetyl-D-galactosamine(2-) + 30 UDPglucose <-> minor teichoic acid (acetylgalactosamine glucose phosphate, n=30) + 30 UDP + 30 UMP | cytosol | - | - | -
PAPPT2: phospho-N-acetylmuramoyl-pentapeptide-transferase (gamma-glutamate) | UDP-N-acetylmuramoyl-L-alanyl-gamma-D-glutamyl-L-lysyl-D-alanyl-D-alanine + Undecaprenyl phosphate -> Undecaprenyl-diphospho-N-acetylmuramoyl-L-alanyl-gamma-D-glutamyl-L-lysyl-D-alanyl-D-alanine + UMP | cytosol | 2.7.8.13 | HMPREF9527_RS02300 or mraY | -
UAGPT2: UDP-N-acetylglucosamine-N-acetylmuramyl-(pentapeptide)pyrophosphoryl-undecaprenol N-acetylglucosamine transferase | Undecaprenyl-diphospho-N-acetylmuramoyl-L-alanyl-gamma-D-glutamyl-L-lysyl-D-alanyl-D-alanine + UDP-N-acetyl-alpha-D-glucosamine(2-) -> H+ + Undecaprenyl-diphospho-N-acetylmuramoyl-(N-acetylglucosamine)-L-alanyl-gamma-D-glutamyl-L-lysyl-D-alanyl-D-alanine + UDP | cytosol | 2.4.1.227 | murG or HMPREF9527_RS02290 | -
GLNSP2: glutamine synthetase (uaaGgla) | ATP + Ammonium + Undecaprenyl-diphospho-N-acetylmuramoyl-(N-acetylglucosamine)-L-alanyl-gamma-D-glutamyl-L-lysyl-D-alanyl-D-alanine -> ADP + H+ + phosphate + Undecaprenyl-diphospho-N-acetylmuramoyl-(N-acetylglucosamine)-L-alanyl-D-isoglutaminyl-L-lysyl-D-alanyl-D-alanine | cytosol | 6.3.1.2 | HMPREF9527_RS02675 | -
PAPPT3: phospho-N-acetylmuramoyl-pentapeptide-transferase (meso-2,6-diaminopimelate) | Undecaprenyl phosphate + UDP-N-acetylmuramoyl-L-alanyl-D-glutamyl-meso-2,6-diaminopimeloyl-D-alanyl-D-alanine -> Undecaprenyl-diphospho-N-acetylmuramoyl-L-alanyl-D-glutamyl-meso-2,6-diaminopimeloyl-D-alanyl-D-alanine + UMP | cytosol | 2.7.8.13 | HMPREF9527_RS02300 or mraY | -
UAGPT3: UDP-N-acetylglucosamine-N-acetylmuramyl-(pentapeptide)pyrophosphoryl-undecaprenol N-acetylglucosamine transferase | UDP-N-acetyl-alpha-D-glucosamine(2-) + Undecaprenyl-diphospho-N-acetylmuramoyl-L-alanyl-D-glutamyl-meso-2,6-diaminopimeloyl-D-alanyl-D-alanine -> H+ + Undecaprenyl-diphospho-N-acetylmuramoyl-(N-acetylglucosamine)-L-ala-D-glu-meso-2,6-diaminopimeloyl-D-ala-D-ala + UDP | cytosol | 2.4.1.227 | HMPREF9527_RS02290 or murG | -
GLNSP3: glutamine synthetase (uaagmda) | ATP + Ammonium + Undecaprenyl-diphospho-N-acetylmuramoyl-(N-acetylglucosamine)-L-ala-D-glu-meso-2,6-diaminopimeloyl-D-ala-D-ala -> ADP + H+ + phosphate + Undecaprenyl-diphospho-N-acetylmuramoyl-(N-acetylglucosamine)-L-alanyl-D-glutaminyl-meso-2,6-diaminopimeloyl-D-alanyl-D-alanine | cytosol | 6.3.1.2 | HMPREF9527_RS02675 | -
PEPGLY: Peptidoglycan subunit synthesis | Peptidoglycan polymer (n-1 subunits) + H+ + Undecaprenyl-diphospho-N-acetylmuramoyl-(N-acetylglucosamine)-L-ala-D-glu-meso-2,6-diaminopimeloyl-D-ala-D-ala -> Peptidoglycan polymer (n subunits) + CO2 + Undecaprenyl diphosphate | cytosol | - | HMPREF9527_RS08145 or HMPREF9527_RS05615 or HMPREF9527_RS07290 | -
UDCPDP: undecaprenyl-diphosphatase | H2O + Undecaprenyl diphosphate -> H+ + phosphate + Undecaprenyl phosphate | cytosol | 3.6.1.27 | HMPREF9527_RS02800 or E6A31_RS05850 | -
TECAGE: Teichoic acid glucose substituted export | Peptidoglycan polymer (n-1 subunits) + Prenol-45n teichoic acid-glucose substituted <-> glycerol teichoic acid (n=45), linked, glucose substituted + Undecaprenyl phosphate | cytosol | - | HMPREF9527_RS13845 and (HMPREF9527_RS13840 or HMPREF9527_RS03345) | -
TECAUE: Teichoic acid unsubstituted export | Peptidoglycan polymer (n-1 subunits) + Prenol-45n teichoic acid <-> glycerol teichoic acid (n=45), linked, unsubstituted + Undecaprenyl phosphate | cytosol | - | HMPREF9527_RS13845 and (HMPREF9527_RS03345 or HMPREF9527_RS13840) | -
PGPGT: Polyglycerol-phosphate alpha-glucosyltransferase | Prenol-45n teichoic acid + 45 UDPglucose <-> 45 H+ + Prenol-45n teichoic acid-glucose substituted + 45 UDP | cytosol | - | - | -
ETHAAL: Ethanolamine ammonia-lyase | Ethanolamine -> Acetaldehyde + Ammonium | cytosol | 4.3.1.7 | HMPREF9527_RS01405 or purB | -
G1PACT: glucosamine-1-phosphate N-acetyltransferase | Acetyl-CoA + D-Glucosamine 1-phosphate -> N-Acetyl-D-glucosamine 1-phosphate + CoA + H+ | cytosol | 2.3.1.157 | 749525.3.2077_5_4.peg | -
GLNSP1: glutamine synthetase (uaaAgld) | ATP + Ammonium + Undecaprenyl-diphospho-N-acetylmuramoyl-(N-acetylglucosamine)-L-alanyl-D-glutamyl-L-lysyl-D-alanyl-D-alanine -> ADP + H+ + phosphate + Undecaprenyl-diphospho-N-acetylmuramoyl-(N-acetylglucosamine)-L-alanyl-D-glutaminyl-L-lysyl-D-alanyl-D-alanine | cytosol | 6.3.1.2 | HMPREF9527_RS02675 | -
HDG3PACT: Hexadecanoyl(palmitoyl)-glycerol-3-phosphate O-acyltransferase | Glycerol 3-phosphate + fa6coa,Iso-C16:0 CoA Isohexadecanoyl-CoA <-> 1-hexadecanoyl-sn-glycerol 3-phosphate + CoA | cytosol | - | plsY or (HMPREF9527_RS08875 and HMPREF9527_RS05040) | -
IHDUDPMG: isoheptadecanoyl-UDP-glucosyltransferase (monoglucosyl) | 1,2-Diisoheptadecanoyl-sn-glycerol + UDPglucose <-> H+ + Monoglucosyl-1,2 diisoheptadecanoylglycerol + UDP | cytosol | - | - | -
IHDUDPG: isoheptadecanoyl-UDP-glucosyltransferase (diglucosyl) | Monoglucosyl-1,2 diisoheptadecanoylglycerol + UDPglucose <-> Diglucosyl-1,2 diisoheptadecanoylglycerol + H+ + UDP | cytosol | - | - | -
TECA1SI17: isoheptadecanoyl-lipoteichoic acid synthesis (n=24), linked, unsubstituted | 24 CDPglycerol + Diglucosyl-1,2 diisoheptadecanoylglycerol <-> 24 CMP + 24 H+ + Isoheptadecanoyllipoteichoic acid (n=24), linked, unsubstituted | cytosol | 2.7.8.12 | - | -
TECA2SI17: Isoheptadecanoyl-lipoteichoic acid synthesis n=24 linked glucose substituted | Isoheptadecanoyllipoteichoic acid (n=24), linked, unsubstituted + 24 UDPglucose <-> 24 H+ + Isoheptadecanoyllipoteichoic acid (n=24), linked, glucose substituted + 24 UDP | cytosol | - | - | -
TECA3SI17: Isoheptadecanoyl-lipoteichoic acid synthesis n=24 unlinked D-alanine substituted | 24 D-alanine + 24 ATP + Isoheptadecanoyllipoteichoic acid (n=24), linked, unsubstituted -> 24 AMP + 24 H2O + Isoheptadecanoyllipoteichoic acid (n=24), linked, D-alanine substituted + 24 Diphosphate | cytosol | - | HMPREF9527_RS02495 | -
TECA5SI17: isoheptadecanoyl-lipoteichoic acid synthesis (n=24), linked, N-acetylglucosamine substituted | Isoheptadecanoyllipoteichoic acid (n=24), linked, unsubstituted + 24 UDP-N-acetyl-alpha-D-glucosamine(2-) <-> 24 H+ + Isoheptadecanoyllipoteichoic acid (n=24), linked, N-acetyl-D-glucosamine + 24 UDP | cytosol | 2.7.8.- | HMPREF9527_RS04675 | -
ODDOGE: dTDP-4-oxo-2,6-dideoxy-D-glucose 3,5-epimerase | dTDP-4-oxo-2,6-dideoxy-D-glucose <-> dTDP-4-oxo-2,6-dideoxy-L-mannose | cytosol | - | WP_002302184.1 or HMPREF9527_RS06960 | -
ODOGE: dTDP-4-oxo-2,6-dideoxy-L-glucose epimerase | dTDP-4-oxo-2,6-dideoxy-alpha-D-glucose <-> dTDP-4-oxo-2,6-dideoxy-L-glucose | cytosol | - | WP_002302184.1 or HMPREF9527_RS06960 | -
PGAMT: phosphoglucosamine mutase | D-Glucosamine 1-phosphate <-> D-Glucosamine 6-phosphate | cytosol | 5.4.2.10 | 749525.3.1265_3.peg or 749525.3.426_3.peg | -
SGAT: Stearoyl-glycerol-3-phosphate O-acyltransferase | Glycerol 3-phosphate + Stearoyl-CoA (n-C18:0CoA) -> 1-octadecanoyl-sn-glycerol 3-phosphate + CoA | cytosol | - | plsY or (HMPREF9527_RS08875 and HMPREF9527_RS05040) | -
SUDPMGT: Stearoyl-UDP-glucosyltransferase monoglucosyl | 1,2-Diacyl-sn-glycerol (dioctadecanoyl, n-C18:0) + UDPglucose -> H+ + Monoglucosyl-1,2 distearoylglycerol + UDP | cytosol | - | - | -
SUDPDGT: Stearoyl-UDP-glucosyltransferase diglucosyl | Monoglucosyl-1,2 distearoylglycerol + UDPglucose -> Diglucosyl-1,2 distearoylglycerol + H+ + UDP | cytosol | - | - | -
TECA1S180: stearoyl-lipoteichoic acid synthesis (n=24), linked, unsubstituted | 24 CDPglycerol + Diglucosyl-1,2 distearoylglycerol <-> 24 CMP + 24 H+ + Stearoyllipoteichoic acid (n=24), linked, unsubstituted | cytosol | 2.7.8.12 | - | -
TECA2S180: Stearoyl-lipoteichoic acsd synthesis n=24 linked glucose substituted | Stearoyllipoteichoic acid (n=24), linked, unsubstituted + 24 UDPglucose <-> 24 H+ + Stearoyllipoteichoic acid (n=24), linked, glucose substituted + 24 UDP | cytosol | - | - | -
TECA3S180: Stearoyl-lipoteichoic acid synthesis n=24 unlinked D-alanine substituted | 24 D-alanine + 24 ATP + Stearoyllipoteichoic acid (n=24), linked, unsubstituted -> 24 AMP + 24 H2O + 24 Diphosphate + Stearoyllipoteichoic acid (n=24), linked, D-alanine substituted | cytosol | - | HMPREF9527_RS02495 | -
TECA5S180: stearoyl-lipoteichoic acid synthesis (n=24), linked, N-acetylglucosamine substituted | Stearoyllipoteichoic acid (n=24), linked, unsubstituted + 24 UDP-N-acetyl-alpha-D-glucosamine(2-) <-> 24 H+ + Stearoyllipoteichoic acid (n=24), linked, N-acetyl-D-glucosamine + 24 UDP | cytosol | 2.7.8.- | HMPREF9527_RS04675 | -
TDG3PACT: Tetradecanoyl-CoA(myristoyl)-glycerol-3-phosphate O-acyltransferase | Glycerol 3-phosphate + Tetradecanoyl-CoA (n-C14:0CoA) <-> 1-tetradecanoyl-sn-glycerol 3-phosphate + CoA | cytosol | - | plsY or (HMPREF9527_RS08875 and HMPREF9527_RS05040) | -
TDPDRE: DTDP-4-Dehydrorhamnose 3, 5-Epimerase | dTDP-4-dehydro-6-deoxy-alpha-D-glucose(2-) -> dTDP-4-dehydro-6-deoxy-L-mannose(2-) | cytosol | 5.1.3.13 | HMPREF9527_RS04650 or rfbC | -
TECA1SAI17: anteisoheptadecanoyl-lipoteichoic acid synthesis (n=24), linked, unsubstituted | 24 CDPglycerol + Diglucosyl-1,2 dianteisoheptadecanoylglycerol <-> Anteisoheptadecanoyllipoteichoic acid (n=24), linked, unsubstituted + 24 CMP + 24 H+ | cytosol | 2.7.8.12 | - | -
TECA2SAI17: Anteisoheptadecanoyl-lipoteichoic acid synthesis n=24 linked glucose substituted | Anteisoheptadecanoyllipoteichoic acid (n=24), linked, unsubstituted + 24 UDPglucose <-> Anteisoheptadecanoyllipoteichoic acid (n=24), linked, glucose substituted + 24 H+ + 24 UDP | cytosol | - | - | -
TECA3SAI17: Anteisoheptadecanoyl-lipoteichoic acid synthesis n=24 unlinked D-alanine substituted | Anteisoheptadecanoyllipoteichoic acid (n=24), linked, unsubstituted + 24 D-alanine + 24 ATP -> Anteisoheptadecanoyllipoteichoic acid (n=24), linked, D-alanine substituted + 24 AMP + 24 H2O + 24 Diphosphate | cytosol | - | HMPREF9527_RS02495 | -
TECA5SAI17: anteisoheptadecanoyl-lipoteichoic acid synthesis (n=24), linked, N-acetylglucosamine substituted | Anteisoheptadecanoyllipoteichoic acid (n=24), linked, unsubstituted + 24 UDP-N-acetyl-alpha-D-glucosamine(2-) <-> Anteisoheptadecanoyllipoteichoic acid (n=24), linked, N-acetyl-D-glucosamine + 24 H+ + 24 UDP | cytosol | 2.7.8.- | HMPREF9527_RS04675 | -
TECA3S140: Myristoyl-lipoteichoic acid synthesis n=24 unlinked D-alanine substituted | 24 D-alanine + 24 ATP + Myristoyllipoteichoic acid (n=24), linked, unsubstituted -> 24 AMP + 24 H2O + Myristoyllipoteichoic acid (n=24), linked, D-alanine substituted + 24 Diphosphate | cytosol | - | HMPREF9527_RS02495 | -
TECA3S160: Palmitoyl-lipoteichoic acid synthesis n=24 unlinked D-alanine substituted | 24 D-alanine + 24 ATP + Palmitoyllipoteichoic acid (n=24), linked, unsubstituted -> 24 AMP + 24 H2O + Palmitoyllipoteichoic acid (n=24), linked, D-alanine substituted + 24 Diphosphate | cytosol | - | HMPREF9527_RS02495 | -
TECA3SAI15: Anteisopentadecanoyl-lipoteichoic acid synthesis n=24 unlinked D-alanine substituted | Anteisopentadecanoyllipoteichoic acid (n=24), linked, unsubstituted + 24 D-alanine + 24 ATP -> Anteisopentadecanoyllipoteichoic acid (n=24), linked, D-alanine substituted + 24 AMP + 24 H2O + 24 Diphosphate | cytosol | - | HMPREF9527_RS02495 | -
TECA3SI14: Isotetradecanoyl-lipoteichoic acid synthesis n=24 unlinked D-alanine substituted | 24 D-alanine + 24 ATP + Isotetradecanoyllipoteichoic acid (n=24), linked, unsubstituted -> 24 AMP + 24 H2O + Isotetradecanoyllipoteichoic acid (n=24), linked, D-alanine substituted + 24 Diphosphate | cytosol | - | HMPREF9527_RS02495 | -
TECA3SI15: Isopentadecanoyl-lipoteichoic acid synthesis n=24 unlinked D-alanine substituted | 24 D-alanine + 24 ATP + Isopentadecanoyllipoteichoic acid (n=24), linked, unsubstituted -> 24 AMP + 24 H2O + Isopentadecanoyllipoteichoic acid (n=24), linked, D-alanine substituted + 24 Diphosphate | cytosol | - | HMPREF9527_RS02495 | -
TECA3SI16: Isohexadecanoyl-lipoteichoic acid synthesis n=24 unlinked D-alanine substituted | 24 D-alanine + 24 ATP + Isohexadecanoyllipoteichoic acid (n=24), linked, unsubstituted -> 24 AMP + 24 H2O + Isohexadecanoyllipoteichoic acid (n=24), linked, D-alanine substituted + 24 Diphosphate | cytosol | - | HMPREF9527_RS02495 | -
TECA5S140: myristoyl-lipoteichoic acid synthesis (n=24), linked, N-acetylglucosamine substituted | Myristoyllipoteichoic acid (n=24), linked, unsubstituted + 24 UDP-N-acetyl-alpha-D-glucosamine(2-) <-> 24 H+ + Myristoyllipoteichoic acid (n=24), linked, N-acetyl-D-glucosamine + 24 UDP | cytosol | 2.7.8.- | HMPREF9527_RS04675 | -
TECA5S160: palmitoyl-lipoteichoic acid synthesis (n=24), linked, N-acetylglucosamine substituted | Palmitoyllipoteichoic acid (n=24), linked, unsubstituted + 24 UDP-N-acetyl-alpha-D-glucosamine(2-) <-> 24 H+ + Palmitoyllipoteichoic acid (n=24), linked, N-acetyl-D-glucosamine + 24 UDP | cytosol | 2.7.8.- | HMPREF9527_RS04675 | -
TECA5SAI15: anteisopentadecanoyl-lipoteichoic acid synthesis (n=24), linked, N-acetylglucosamine substituted | Anteisopentadecanoyllipoteichoic acid (n=24), linked, unsubstituted + 24 UDP-N-acetyl-alpha-D-glucosamine(2-) <-> Anteisopentadecanoyllipoteichoic acid (n=24), linked, N-acetyl-D-glucosamine + 24 H+ + 24 UDP | cytosol | 2.7.8.- | HMPREF9527_RS04675 | -
TECA5SI14: isotetradecanoyl-lipoteichoic acid synthesis (n=24), linked, N-acetylglucosamine substituted | Isotetradecanoyllipoteichoic acid (n=24), linked, unsubstituted + 24 UDP-N-acetyl-alpha-D-glucosamine(2-) <-> 24 H+ + Isotetradecanoyllipoteichoic acid (n=24), linked, N-acetyl-D-glucosamine + 24 UDP | cytosol | 2.7.8.- | HMPREF9527_RS04675 | -
TECA5SI15: isopentadecanoyl-lipoteichoic acid synthesis (n=24), linked, N-acetylglucosamine substituted | Isopentadecanoyllipoteichoic acid (n=24), linked, unsubstituted + 24 UDP-N-acetyl-alpha-D-glucosamine(2-) <-> 24 H+ + Isopentadecanoyllipoteichoic acid (n=24), linked, N-acetyl-D-glucosamine + 24 UDP | cytosol | 2.7.8.- | HMPREF9527_RS04675 | -
TECA5SI16: isohexadecanoyl-lipoteichoic acid synthesis (n=24), linked, N-acetylglucosamine substituted | Isohexadecanoyllipoteichoic acid (n=24), linked, unsubstituted + 24 UDP-N-acetyl-alpha-D-glucosamine(2-) <-> 24 H+ + Isohexadecanoyllipoteichoic acid (n=24), linked, N-acetyl-D-glucosamine + 24 UDP | cytosol | 2.7.8.- | HMPREF9527_RS04675 | -
UAPGR: UDP-N-acetylenolpyruvoylglucosamine reductase | H+ + NADPH + UDP-N-acetyl-3-O-(1-carboxyvinyl)-D-glucosamine -> NADP+ + UDP-N-acetylmuramate | cytosol | 1.1.1.158 | HMPREF9527_RS14185 or murB | -
UAMAS: UDP-N-acetylmuramoyl-L-alanine synthetase | L-alanine + ATP + UDP-N-acetylmuramate -> ADP + H+ + phosphate + UDP-N-acetylmuramoyl-L-alanine | cytosol | 6.3.2.8 | HMPREF9527_RS03705 | -
UAMAGS: UDP-N-acetylmuramoyl-L-alanyl-D-glutamate synthetase | ATP + D-Glutamate + UDP-N-acetylmuramoyl-L-alanine -> ADP + H+ + phosphate + UDP-N-acetylmuramoyl-L-alanyl-D-glutamate | cytosol | 6.3.2.9 | HMPREF9527_RS02295 or murD | -
AMAGLL: UDP-N-acetylmuramoyl-L-alanyl-D-glutamate:L-lysine ligase | ATP + L-lysine + UDP-N-acetylmuramoyl-L-alanyl-D-glutamate <-> ADP + H+ + phosphate + UDP-N-acetylmuramoyl-L-alanyl-alpha-D-glutamyl-L-lysine | cytosol | - | E6A31_RS08000 or HMPREF9527_RS05750 | -
UAAGDS: UDP-N-acetylmuramoyl-L-alanyl-D-glutamyl-meso-2,6-diaminopimelate synthetase | meso-2,6-Diaminoheptanedioate + ATP + UDP-N-acetylmuramoyl-L-alanyl-D-glutamate -> ADP + H+ + phosphate + UDP-N-acetylmuramoyl-L-alanyl-D-gamma-glutamyl-meso-2,6-diaminopimelate | cytosol | 6.3.2.13 | E6A31_RS09935 | -
UGMDDS: UDP-N-acetylmuramoyl-L-alanyl-D-glutamyl-meso-2,6-diaminopimeloyl-D-alanyl-D-alanine synthetase | D-Alanyl-D-alanine + ATP + UDP-N-acetylmuramoyl-L-alanyl-D-gamma-glutamyl-meso-2,6-diaminopimelate -> ADP + H+ + phosphate + UDP-N-acetylmuramoyl-L-alanyl-D-glutamyl-meso-2,6-diaminopimeloyl-D-alanyl-D-alanine | cytosol | 6.3.2.15 | WP_002305320.1 | -
UAPGRx: UDP-N-acetylmuramate:NADP+ oxidoreductase | H+ + NADH + UDP-N-acetyl-3-O-(1-carboxyvinyl)-D-glucosamine -> NAD+ + UDP-N-acetylmuramate | cytosol | - | murB | -
UDCPDPS: Undecaprenyl diphosphate synthase | Farnesyl diphosphate + 8 Isopentenyl diphosphate -> 8 Diphosphate + Undecaprenyl diphosphate | cytosol | 2.5.1.31 | HMPREF9527_RS05890 | -

Genes: HMPREF9527_RS04675, E6A31_RS09245, HMPREF9527_RS13125, HMPREF9527_RS02510, HMPREF9527_RS02515, HMPREF9527_RS02500, dltC, HMPREF9527_RS02505, HMPREF9527_RS02495, E6A31_RS08000, HMPREF9527_RS05750, mraY, HMPREF9527_RS02300, HMPREF9527_RS01405, purB, 749525.3.2077_5_4.peg, HMPREF9527_RS02675, plsY, HMPREF9527_RS08875, HMPREF9527_RS05040, WP_002302184.1, HMPREF9527_RS06960, HMPREF9527_RS08145, HMPREF9527_RS05615, HMPREF9527_RS07290, 749525.3.1265_3.peg, 749525.3.426_3.peg, HMPREF9527_RS04650, rfbC, HMPREF9527_RS13845, HMPREF9527_RS03345, HMPREF9527_RS13840, E6A31_RS09935, murG, HMPREF9527_RS02290, HMPREF9527_RS02295, murD, HMPREF9527_RS03705, HMPREF9527_RS14185, murB, HMPREF9527_RS02800, E6A31_RS05850, HMPREF9527_RS05890, WP_002305320.1